# Bacterial invasion of epithelial cells - Salmonella enterica subsp. enterica serovar Bovismorbificans
KEGG pathway senb05100
Organism: Salmonella enterica subsp. enterica serovar Bovismorbificans (Prokaryotes > Bacteria > Enterobacteria > Salmonella)
Genes are placed on KEGG's reference pathway by orthology. The organism may not use every step.
Class: Human Diseases > Infectious disease: bacterial

## Genes
BN855_26030: hypothetical protein [K13735]
BN855_29230: hypothetical protein [K13287]
sipC (BN855_29240): cell invasion protein [K13286]
BN855_29250: cell invasion protein SipB [K13285]
sopD (BN855_29950): secreted protein in the Sop family; transferred to eukaryotic cells [K13739]
BN855_29220: cell invasion protein SipA [K13284]
BN855_29180: effector protein SptP [K13740]
BN855_19150: guanine nucleotide exchange factor SopE [K13741]
BN855_10450: inositol phosphate phosphatase SopB [K13085; EC 3.1.3.78]
